Terpenoid backbone biosynthesis in Pseudomonas fragi F1794
Subsystem of AGORA2 Pseudomonas fragi F1794, a genome-scale metabolic model of Pseudomonas fragi F1794, version 2.01. It holds 14 reactions and 9 genes.
Reactions are grouped by the subsystem they have in other AGORA2 strains.

reaction | equation | compartment | EC | gene rule | PMID
1-deoxy-D-xylulose 5-phosphate synthase | Glyceraldehyde 3-phosphate + H+ + Pyruvate => CO2 + 1-deoxy-D-xylulose 5-phosphate | cytoplasm | 4.1.3.37 | CJU80_RS15615 | -
1-deoxy-D-xylulose reductoisomerase, reversible | 1-deoxy-D-xylulose 5-phosphate + H+ + NADPH <=> 2-C-methyl-D-erythritol 4-phosphate + NADP+ | cytoplasm | 1.1.1.267 | CJU80_RS05870 | -
2-C-methyl-D-erythritol 4-phosphate cytidylyltransferase | 2-C-methyl-D-erythritol 4-phosphate + CTP + H+ => 4-(cytidine 5-diphospho)-2-C-methyl-D-erythritol + Diphosphate | cytoplasm | 2.7.7.60 | CJU80_RS05790 | -
4-(cytidine 5-diphospho)-2-C-methyl-D-erythritol kinase | 4-(cytidine 5-diphospho)-2-C-methyl-D-erythritol + ATP => 2-phospho-4-(cytidine 5-diphospho)-2-C-methyl-D-erythritol + ADP + H+ | cytoplasm | 2.7.1.148 | CJU80_RS22430 | -
2-C-methyl-D-erythritol 2,4-cyclodiphosphate synthase | 2-phospho-4-(cytidine 5-diphospho)-2-C-methyl-D-erythritol => 2-C-methyl-D-erythritol 2,4-cyclodiphosphate + CMP | cytoplasm | 4.6.1.12 | CJU80_RS05770 | -
2C-methyl-D-erythritol 2,4 cyclodiphosphate dehydratase | 2-C-methyl-D-erythritol 2,4-cyclodiphosphate + NADH => 1-hydroxy-2-methyl-2-(E)-butenyl 4-diphosphate + H2O + NAD+ | cytoplasm | 1.17.7.1 | CJU80_RS08050 | -
1-hydroxy-2-methyl-2-(E)-butenyl 4-diphosphate reductase (dmpp) | 1-hydroxy-2-methyl-2-(E)-butenyl 4-diphosphate + H+ + NADH => Dimethylallyl diphosphate + H2O + NAD+ | cytoplasm | 1.17.1.2 | CJU80_RS09515 or CJU80_RS08420 | -
4-hydroxy-3-methylbut-2-enyl diphosphate reductase (NADP), reversible | 1-hydroxy-2-methyl-2-(E)-butenyl 4-diphosphate + H+ + NADPH <=> Dimethylallyl diphosphate + H2O + NADP+ | cytoplasm | 1.17.1.2 | CJU80_RS08420 or CJU80_RS09515 | -
1-hydroxy-2-methyl-2-(E)-butenyl 4-diphosphate reductase (ipdp) | 1-hydroxy-2-methyl-2-(E)-butenyl 4-diphosphate + H+ + NADH => H2O + Isopentenyl diphosphate + NAD+ | cytoplasm | 1.17.1.2 | CJU80_RS09515 or CJU80_RS08420 | -
all-trans-Heptaprenyltransferase | all-trans-Heptaprenyl diphosphate + Isopentenyl diphosphate => all-trans-Octaprenyl diphosphate + Diphosphate | cytoplasm | 2.5.1.90 | - | -
trans-hexaprenyltranstransferase | all-trans-Hexaprenyl diphosphate + Isopentenyl diphosphate => all-trans-Heptaprenyl diphosphate + Diphosphate | cytoplasm | 2.5.1.30 | - | -
Hexaprenyl-pyrophosphate-synthase | Farnesyl diphosphate + 3 Isopentenyl diphosphate => all-trans-Hexaprenyl diphosphate + 3 Diphosphate | cytoplasm | 2.5.1.83 | - | -
isopentenyl-diphosphateNAD(P)+ oxidoreductase | 1-hydroxy-2-methyl-2-(E)-butenyl 4-diphosphate + H+ + NADPH => H2O + Isopentenyl diphosphate + NADP+ | cytoplasm | 1.17.1.2 | CJU80_RS08420 or CJU80_RS09515 | -
solanesyl-diphosphate:4-hydroxybenzoate nonaprenyltransferase | 4-hydroxybenzoate + all-trans-Nonaprenyl diphosphate; solanesyl diphosphate <=> Nonaprenyl-4-hydroxybenzoate + Diphosphate | cytoplasm | - | CJU80_RS02925 | -

Genes: CJU80_RS22430, CJU80_RS09515, CJU80_RS08420, CJU80_RS05870, CJU80_RS15615, CJU80_RS08050, CJU80_RS05770, CJU80_RS05790, CJU80_RS02925